Aminosugar metabolism in Escherichia coli B093
Subsystem of AGORA2 Escherichia coli B093, a genome-scale metabolic model of Escherichia coli B093, version 2.01. It holds 19 reactions and 32 genes.

1. N-Acetylneuraminate lyase (ACNML), EC 4.1.3.3
   N-acetylneuraminate -> N-acetyl-D-mannosamine + Pyruvate  (cytosol)
   Genes: (ESNG_RS23585 or WP_000224706.1) or (WP_000224706.1 or ESNG_RS23585)

2. N-Acetyl-D-mannosamine 6-phosphate hydrolase (AMAPH)
   N-acetyl-D-mannosamine + phosphate <-> N-acetyl-D-mannosamine 6-phosphate(2-) + H2O  (cytosol)
   Genes: WP_001361495.1

3. N-acetylmannosamine 6-phosphate epimerase (AMANAPEr), EC 5.1.3.9
   N-acetyl-D-mannosamine 6-phosphate(2-) <-> N-acetyl-D-glucosamine 6-phosphate(2-)  (cytosol)
   Genes: ESNG_RS23575

4. Phosphoacetylglucosamine Mutase (ACGAMPM), EC 5.4.2.3
   N-acetyl-D-glucosamine 6-phosphate(2-) <-> N-Acetyl-D-glucosamine 1-phosphate  (cytosol)
   Genes: WP_000090603.1 or WP_000816471.1 or ESNG_RS18420

5. UDP-N-Acetylglucosamine Diphosphorylase (UAGDP), EC 2.7.7.23
   N-Acetyl-D-glucosamine 1-phosphate + H+ + UTP -> Diphosphate + UDP-N-acetyl-alpha-D-glucosamine(2-)  (cytosol)
   Genes: 550674.3.3904_5_4.peg

6. UDP-N-acetylglucosamine 2-epimerase (UAG2E), EC 5.1.3.14
   UDP-N-acetyl-alpha-D-glucosamine(2-) <-> UDP-N-acetyl-D-mannosamine  (cytosol)
   Genes: ESNG_RS02580

7. UDP-N-acetyl-D-mannosamine oxidoreductase (UACMAMO), EC 1.1.1.336
   H2O + 2 NAD+ + UDP-N-acetyl-D-mannosamine -> 3 H+ + 2 NADH + UDP-N-acetyl-D-mannosaminouronate  (cytosol)
   Genes: WP_000006629.1 or ESNG_RS02575

8. UDP-N-acetyl-D-glucosamine 2-epimerase (Hydrolysis) (UAG2EMA), EC 3.2.1.183, 5.1.3.14, 5.1.3.7
   H2O + UDP-N-acetyl-alpha-D-glucosamine(2-) <-> N-acetyl-D-mannosamine + H+ + UDP  (cytosol)
   Genes: ESNG_RS02580

9. UDP-N-Acetylglucosamine 4-Epimerase (UAG4E), EC 5.1.3.7
   UDP-N-acetyl-alpha-D-glucosamine(2-) <-> UDP-N-acetyl-D-galactosamine(2-)  (cytosol)
   Genes: ESNG_RS20655 or (WP_001265443.1 or ESNG_RS11455 or ESNG_RS20655 or ESNG_RS11430)

10. UDP-N-acetylglucosamine acyltransferase (UAGAAT), EC 2.3.1.129
   (R)-3-Hydroxytetradecanoyl-[acyl-carrier protein] + UDP-N-acetyl-alpha-D-glucosamine(2-) <-> acyl carrier protein + UDP-3-O-(3-hydroxytetradecanoyl)-N-acetylglucosamine  (cytosol)
   Genes: WP_000565966.1 or ESNG_RS09085

11. UDP-N-acetylglucosamine 1-carboxyvinyltransferase (EC 2.5.1.7) (UAGCVT_r)
   Phosphoenolpyruvate + UDP-N-acetyl-alpha-D-glucosamine(2-) <-> phosphate + UDP-N-acetyl-3-O-(1-carboxyvinyl)-D-glucosamine  (cytosol)
   Genes: WP_000357259.1 or ESNG_RS23440

12. N-Acetylglucosamine-6-Phosphate Deacetylase (AGDC), EC 3.5.1.25
   N-acetyl-D-glucosamine 6-phosphate(2-) + H2O -> Acetate + D-Glucosamine 6-phosphate  (cytosol)
   Genes: WP_001361208.1 or ESNG_RS21125 or WP_000271154.1

13. Glucosamine-6-Phosphate Deaminase (G6PDA), EC 3.5.99.6
   D-Glucosamine 6-phosphate + H2O -> D-Fructose 6-phosphate + Ammonium  (cytosol)
   Genes: ESNG_RS21120 or WP_001237067.1

14. Glutamine-Fructose-6-Phosphate Transaminase (GF6PTA), EC 2.6.1.16
   D-Fructose 6-phosphate + L-glutamine -> D-Glucosamine 6-phosphate + L-glutamate  (cytosol)
   Genes: 550674.3.3905.peg

15. Hexosaminidase (AHEXASE3), EC 3.2.1.52
   N,N-diacetylchitobiose + H2O <-> 2 N-acetyl-D-glucosamine  (cytosol)
   Genes: WP_000529284.1

16. CDPglucose 4,6-hydro-lyase (CDPGHL), EC 4.2.1.45
   CDPglucose -> CDP-4-dehydro-6-deoxy-D-glucose + H2O  (cytosol)
   Genes: ESNG_RS20875 or WP_000042920.1

17. UDPglucosamine 4-epimerase (G4E)
   UDP-glucosamine <-> UDP-galactosamine  (cytosol)
   Genes: WP_001265443.1 or ESNG_RS11430 or ESNG_RS20655 or ESNG_RS11455

18. Hexokinase (D-Glucosamine:ATP) (HEX10), EC 2.7.1.1, 2.7.1.8
   ATP + D-Glucosamine -> ADP + D-Glucosamine 6-phosphate + H+  (cytosol)
   Genes: WP_001207105.1 or ESNG_RS10030

19. UDPgalactopyranose mutase (UDPGALM), EC 5.4.99.9
   UDP-D-galactose(2-) -> UDP-D-galacto-1,4-furanose  (cytosol)
   Genes: WP_000272502.1 or ESNG_RS22235